One subsystem of SRR9220394.asm1 (Gibbons-Lab/2021_microbiome_course_data), a genome-scale metabolic model of an organism or community that the file does not name: 22 reactions and 28 genes.
The model file names no subsystems; reactions are grouped by the subsystem or pathway that their identifiers have in BiGG, VMH, KEGG or MetaCyc, so a group may be only a fragment of its pathway.

1. AADb
   Acetate + ATP ⇌ Acetyl-adenylate + Diphosphate  (cytosol)
   Genes: k141_525_5

2. AADa
   Acetyl-adenylate + CoA ⇌ Acetyl-CoA + AMP  (cytosol)
   Genes: k141_525_5

3. Acetaldehyde dehydrogenase (acetylating), EC 1.2.1.10
   Acetaldehyde + CoA + NAD+ ⇌ Acetyl-CoA + H+ + NADH  (cytosol)
   Genes: k141_328_11
   Rhea 23288, 23289; KEGG R00228; MetaNetX MNXR95210

4. Phosphotransacetylase, EC 2.3.1.8
   Acetyl-CoA + Phosphate ⇌ Acetyl phosphate + CoA  (cytosol)
   Genes: k141_631_7
   Rhea 19521, 19522; KEGG R00230; MetaNetX MNXR103319

5. Acetate kinase, EC 2.7.2.1, 2.7.2.15
   Acetate + ATP ⇌ Acetyl phosphate + ADP  (cytosol)
   Genes: k141_318_20
   Rhea 11352, 11353; KEGG R00315; MetaNetX MNXR95269

6. 2-alpha-Hydroxyethylthiamine diphosphate lipoamide
   Hydroxy ethyl Thiamin diphosphate + Lipoamide ⇌ S-Acetyldihydrolipoamide + Thiamine diphosphate  (cytosol)
   Genes: k141_1216_55 or (k141_1216_55 and k141_1216_56)

7. Acetyl-CoA synthetase, EC 6.2.1.1
   Acetate + ATP + CoA → Acetyl-CoA + AMP + Diphosphate  (cytosol)
   Genes: k141_525_5
   Rhea 23176, 23177; KEGG R00235; MetaNetX MNXR95413

8. Aldose reductase (acetol)
   Acetol cytosol + H+ + NADPH → (S)-Propane-1,2-diol + NADP+  (cytosol)
   Genes: k141_175_117 or k141_209_25 or k141_328_11
   MetaNetX MNXR95789

9. L LACD
   2 Ferricytochrome c C42H52FeN8O6S2 + L-Lactate → 2 Ferrocytochrome c C42H53FeN8O6S2 + Pyruvate  (cytosol)
   Genes: k141_1021_56
   MetaNetX MNXR101095

10. D3AIBT
   D-3-Amino-isobutanoate + Pyruvate ⇌ 2-Methyl-3-oxopropanoate + L-Alanine  (cytosol)

11. D-lactate dehydrogenase, EC 1.1.1.28
   D-Lactate + NAD+ ⇌ H+ + NADH + Pyruvate  (cytosol)
   Genes: k141_211_8
   Rhea 16369, 16370; KEGG R00704; MetaNetX MNXR101037

12. Pyruvate formate lyase, EC 2.3.1.54
   CoA + Pyruvate → Acetyl-CoA + Formate  (cytosol)
   Genes: k141_175_36 or k141_175_37 or (k141_175_36 and k141_175_37)
   Rhea 11844, 11845; KEGG R00212; MetaNetX MNXR102514

13. Pyruvate flavodoxin oxidoreductase, EC 1.2.7.-, 1.2.7.1
   CoA + Flavodoxin (oxidized) - obsolete + H+ + Pyruvate → Acetyl-CoA + CO2 + Flavodoxin (reduced) - obsolete  (cytosol)
   Genes: k141_280_27
   KEGG R10866; MetaNetX MNXR102515

14. Pyruvate oxidase
   H+ + O2 + Phosphate + Pyruvate → Acetyl phosphate + CO2 + Hydrogen peroxide  (cytosol)
   Genes: k141_481_5

15. Lactate racemase, EC 5.1.2.1
   L-Lactate ⇌ D-Lactate  (cytosol)
   Genes: k141_819_13
   Rhea 10960, 10961; KEGG R01450; MetaNetX MNXR101281

16. Sodium transport out via ABC system, EC 3.6.3.15, 3.6.3.7
   ATP [cytosol] + H2O [cytosol] + Sodium [cytosol] → ADP [cytosol] + H+ [cytosol] + Sodium [extracellular space] + Phosphate [cytosol]
   Genes: k141_1008_11 or (k141_463_34 and k141_463_35 and k141_463_36 and k141_463_37 and k141_463_40)
   Rhea 14633, 14634; MetaNetX MNXR101802

17. Oxaloacetate decarboxylase, EC 1.1.1.38, 1.1.1.40, 4.1.1.3
   H+ + Oxaloacetate → CO2 + Pyruvate  (cytosol)
   Genes: k141_209_26 and k141_209_33
   Rhea 15641, 15642; KEGG R00217; MetaNetX MNXR102097

18. Oxaloacetate decarboxylase sodium pump
   H+ [cytosol] + 2 Sodium [cytosol] + Oxaloacetate [cytosol] → CO2 [cytosol] + 2 Sodium [periplasm] + Pyruvate [cytosol]
   Genes: k141_209_26 and k141_209_33
   MetaNetX MNXR102098

19. Alcohol dehydrogenase  reverse rxn  acetaldehyde   ethanol, EC 1.1.1.1, 1.1.1.71
   Acetaldehyde + H+ + NADH ⇌ Ethanol + NAD+  (cytosol)
   Genes: k141_1103_18 or k141_281_63 or k141_631_24
   Rhea 25290, 25291; KEGG R00754; MetaNetX MNXR95725

20. Alcohol dehydrogenase (ethanol), EC 1.1.1.1, 1.1.1.71
   Ethanol + NAD+ ⇌ Acetaldehyde + H+ + NADH  (cytosol)
   Genes: k141_328_11
   Rhea 25290, 25291; KEGG R00754; MetaNetX MNXR95725

21. MLG
   Reduced glutathione + H+ + Methylglyoxal → S-lactoyl-glutathione  (cytosol)
   Genes: k141_463_32

22. SLGH
   H2O + S-lactoyl-glutathione → Reduced glutathione + 2 H+ + D-Lactate  (cytosol)
   Genes: k141_1216_24

Genes: k141_525_5, k141_328_11, k141_318_20, k141_1216_55, k141_1216_56, k141_1103_18, k141_281_63, k141_631_24, k141_175_117, k141_209_25, k141_211_8, k141_1021_56, k141_819_13, k141_463_32, k141_1008_11, k141_463_34, k141_463_35, k141_463_36, k141_463_37, k141_463_40, k141_209_26, k141_209_33, k141_175_36, k141_175_37, k141_280_27, k141_631_7, k141_481_5, k141_1216_24

Subsystem: Pyruvate metabolism